AGORA2 Escherichia coli P0304777 15: Nitrogen metabolism
Organism: Escherichia coli P0304777 15
6 reactions and 3 genes.

1. carbamate hydro-lyase, EC 4.2.1.104
   Cyanate + H2O -> Carbamate  (cytosol)
   Genes: ECP030477715_RS03465

2. carbamate hydro-lyase, EC 4.2.1.104
   Carbamate + 2 H+ <-> CO2 + Ammonium  (cytosol)
   Genes: ECP030477715_RS03465

3. Cyanate C-N-lyase
   Cyanate + H+ + Bicarbonate <-> Carbamate + CO2  (cytosol)
   Genes: ECP030477715_RS03465

4. nitric oxide dioxygenase, EC 1.14.12.17
   NADH + 2 Nitric oxide + 2 O2 -> H+ + NAD+ + 2 Nitrate  (cytosol)
   Genes: 1116176.3.3022_88.peg

5. nitric oxide dioxygenase, EC 1.14.12.17
   NADPH + 2 Nitric oxide + 2 O2 -> H+ + NADP+ + 2 Nitrate  (cytosol)
   Genes: 1116176.3.3022_88.peg

6. Ureidoglycolate hydrolase, EC 3.5.3.19
   H2O + 2 H+ + (-)-Ureidoglycolate -> CO2 + glyoxylate + 2 Ammonium  (cytosol)
   Genes: ECP030477715_RS04250

Genes: ECP030477715_RS03465, 1116176.3.3022_88.peg, ECP030477715_RS04250